One subsystem of lane121s003951_bin.1.p (franciscozorrilla/soil_auxo), a genome-scale metabolic model of an organism or community that the file does not name: 65 reactions.
The model file names no subsystems; reactions are grouped by the subsystem or pathway that their identifiers have in BiGG, VMH, KEGG or MetaCyc, so a group may be only a fragment of its pathway.

reaction | equation | compartment | EC | gene rule | PMID
23cAMP transport via diffusion (extracellular to periplasm) | 2',3'-Cyclic AMP [extracellular space] <=> 2',3'-Cyclic AMP [periplasm] | several | - | - | -
23cCMP transport via diffusion (extracellular to periplasm) | 2',3'-Cyclic CMP [extracellular space] <=> 2',3'-Cyclic CMP [periplasm] | several | - | - | -
23cGMP transport via diffusion (extracellular to periplasm) | 2',3'-Cyclic GMP [extracellular space] <=> 2',3'-Cyclic GMP [periplasm] | several | - | - | -
23cUMP transport via diffusion (extracellular to periplasm) | 2',3'-Cyclic UMP [extracellular space] <=> 2',3'-Cyclic UMP [periplasm] | several | - | - | -
LalaDgluMdap (tripeptide) transport via diffusion (extracellular to periplasm) | L-alanine-D-glutamate-meso-2,6-diaminoheptanedioate [extracellular space] <=> L-alanine-D-glutamate-meso-2,6-diaminoheptanedioate [periplasm] | several | - | - | -
LalaDgluMdapDala (pentapeptide) transport via diffusion (extracellular to periplasm) | L-alanine-D-glutamate-meso-2,6-diaminoheptanedioate-D-alanine [extracellular space] <=> L-alanine-D-glutamate-meso-2,6-diaminoheptanedioate-D-alanine [periplasm] | several | - | - | -
N-acetyl-D-glucosamine 1-phosphate transport via diffusion (extracellular to periplasm) | N-Acetyl-D-glucosamine 1-phosphate [extracellular space] <=> N-Acetyl-D-glucosamine 1-phosphate [periplasm] | several | - | - | -
O-Acetyl-L-serine transport via diffusion (extracellular to periplasm) | O-Acetyl-L-serine [extracellular space] <=> O-Acetyl-L-serine [periplasm] | several | - | - | -
Acetate transport via diffusion (extracellular to periplasm) | Acetate [extracellular space] <=> Acetate [periplasm] | several | - | - | -
Adenine transport via diffusion (extracellular to periplasm) | Adenine [extracellular space] <=> Adenine [periplasm] | several | - | - | -
Agmatine transport via diffusion (extracellular to periplasm) | Agmatine [extracellular space] <=> Agmatine [periplasm] | several | - | - | -
D-alanyl-D-alanine (DalaDala) transport via diffusion (extracellular to periplasm) | D-Alanyl-D-alanine [extracellular space] <=> D-Alanyl-D-alanine [periplasm] | several | - | - | -
L-alanine transport via diffusion (extracellular to periplasm) | L-Alanine [extracellular space] <=> L-Alanine [periplasm] | several | - | - | -
GlcNAc-anhMurNAc transport via diffusion (extracellular to periplasm) | N-Acetyl-D-glucosamine(anhydrous)N-Acetylmuramic acid [extracellular space] <=> N-Acetyl-D-glucosamine(anhydrous)N-Acetylmuramic acid [periplasm] | several | - | - | -
L-aspartate transport via diffusion (extracellular to periplasm) | L-Aspartate [extracellular space] <=> L-Aspartate [periplasm] | several | - | - | -
Butanesulfonate transport via diffusion (extracellular to periplasm) | Butanesulfonate [extracellular space] <=> Butanesulfonate [periplasm] | several | - | - | -
Butyrate transport via diffusion (extracellular to periplasm) | Butyrate (n-C4:0) [extracellular space] <=> Butyrate (n-C4:0) [periplasm] | several | - | - | -
Cadmium (Cd+2) transport via diffusion (extracellular to periplasm) | Cadmium [extracellular space] <=> Cadmium [periplasm] | several | - | - | -
CO2 transport via diffusion (extracellular to periplasm) | CO2 [extracellular space] <=> CO2 [periplasm] | several | - | none (spontaneous) | -
Copper (Cu+1) transport via diffusion (extracellular to periplasm) | Cu+ [extracellular space] <=> Cu+ [periplasm] | several | - | - | -
L-cysteine transport via diffusion (extracellular to periplasm) | L-Cysteine [extracellular space] <=> L-Cysteine [periplasm] | several | - | - | -
Cytidine transport via diffusion (extracellular to periplasm) | Cytidine [extracellular space] <=> Cytidine [periplasm] | several | - | - | -
Decanoate transport via diffusion (extracellular to periplasm) | Decanoate (n-C10:0) [extracellular space] <=> Decanoate (n-C10:0) [periplasm] | several | - | - | -
Ethanesulfonate transport via diffusion (extracellular to periplasm) | Ethanesulfonate [extracellular space] <=> Ethanesulfonate [periplasm] | several | - | - | -
Formaldehyde transport via diffusion (extracellular to periplasm) | Formaldehyde [extracellular space] <=> Formaldehyde [periplasm] | several | - | - | -
Glycero-3-phosphocholine transport via diffusion (extracellular to periplasm) | Sn-Glycero-3-phosphocholine [extracellular space] <=> Sn-Glycero-3-phosphocholine [periplasm] | several | - | - | -
Glycero-3-phosphoethanolamine transport via diffusion (extracellular to periplasm) | Sn-Glycero-3-phosphoethanolamine [extracellular space] <=> Sn-Glycero-3-phosphoethanolamine [periplasm] | several | - | - | -
Glycerophoglycerol transport via diffusion (extracellular to periplasm) | Glycerophosphoglycerol [extracellular space] <=> Glycerophosphoglycerol [periplasm] | several | - | - | -
Glycero-3-phospho-1-inositol transport via diffusion (extracellular to periplasm) | Sn-Glycero-3-phospho-1-inositol [extracellular space] <=> Sn-Glycero-3-phospho-1-inositol [periplasm] | several | - | - | -
Glycerophosphserine transport via diffusion (extracellular to periplasm) | Glycerophosphoserine [extracellular space] <=> Glycerophosphoserine [periplasm] | several | - | - | -
D-gluconate transport via diffusion (extracellular to periplasm) | D-Gluconate [extracellular space] <=> D-Gluconate [periplasm] | several | - | - | -
D-glucarate transport via diffusion (extracellular to periplasm) | D-Glucarate [extracellular space] <=> D-Glucarate [periplasm] | several | - | - | -
Glycine betaine transport via diffusion (extracellular to periplasm) | Glycine betaine [extracellular space] <=> Glycine betaine [periplasm] | several | - | - | -
Glycolate transport via diffusion (extracellular to periplasm) | Glycolate [extracellular space] <=> Glycolate [periplasm] | several | - | - | -
Guanosine transport via diffusion (extracellular to periplasm) | Guanosine [extracellular space] <=> Guanosine [periplasm] | several | - | - | -
Glutathione transport via diffusion (extracellular to periplasm) | Reduced glutathione [extracellular space] <=> Reduced glutathione [periplasm] | several | - | - | -
H2O transport via diffusion (extracellular to periplasm) | H2O [extracellular space] <=> H2O [periplasm] | several | - | none (spontaneous) | -
L-histidine transport via diffusion (extracellular to periplasm) | L-Histidine [extracellular space] <=> L-Histidine [periplasm] | several | - | - | -
Hexanoate transport via diffusion (extracellular to periplasm) | Hexanoate (n-C6:0) [extracellular space] <=> Hexanoate (n-C6:0) [periplasm] | several | - | - | -
L-isoleucine transport via diffusion (extracellular to periplasm) | L-Isoleucine [extracellular space] <=> L-Isoleucine [periplasm] | several | - | - | -
Isethionate transport via diffusion (extracellular to periplasm) | Isethionic acid [extracellular space] <=> Isethionic acid [periplasm] | several | - | - | -
L-leucine transport via diffusion (extracellular to periplasm) | L-Leucine [extracellular space] <=> L-Leucine [periplasm] | several | - | - | -
L-methionine transport via diffusion (extracellular to periplasm) | L-Methionine [extracellular space] <=> L-Methionine [periplasm] | several | - | - | -
Magnesium (Mg+2) transport via diffusion (extracellular to periplasm) | Magnesium [extracellular space] <=> Magnesium [periplasm] | several | - | - | -
Mannitol transport via diffusion (extracellular to periplasm) | D-Mannitol [extracellular space] <=> D-Mannitol [periplasm] | several | - | - | -
Ammonia transport via diffusion (extracellular to periplasm) | Ammonium [extracellular space] <=> Ammonium [periplasm] | several | - | none (spontaneous) | -
Oxygen transport via diffusion (extracellular to periplasm) | O2 [extracellular space] <=> O2 [periplasm] | several | - | none (spontaneous) | -
Octanoate transport via diffusion (extracellular to periplasm) | Octanoate (n-C8:0) [extracellular space] <=> Octanoate (n-C8:0) [periplasm] | several | - | - | -
Ornithine transport via diffusion (extracellular to periplasm) | Ornithine [extracellular space] <=> Ornithine [periplasm] | several | - | - | -
Propionate transport via diffusion | Propionate (n-C3:0) [extracellular space] <=> Propionate (n-C3:0) [periplasm] | several | - | - | -
L-Prolinylglycine transport via diffusion (extracellular to periplasm) | L-Prolinylglycine [extracellular space] <=> L-Prolinylglycine [periplasm] | several | - | - | -
L-proline transport via diffusion (extracellular to periplasm) | L-Proline [extracellular space] <=> L-Proline [periplasm] | several | - | - | -
Putrescine transport via diffusion (extracellular to periplasm) | Putrescine [extracellular space] <=> Putrescine [periplasm] | several | - | - | -
Pyruvate transport via diffusion (extracellular to periplasm) | Pyruvate [extracellular space] <=> Pyruvate [periplasm] | several | - | - | -
Raffinose transport transport via diffusion extracellular to periplasm | Raffinose [extracellular space] <=> Raffinose [periplasm] | several | - | - | -
Ribose transport via diffusion (extracellular to periplasm) | D-Ribose [extracellular space] <=> D-Ribose [periplasm] | several | - | - | -
Shikimate transport via diffusion (extracellular to periplasm) | Shikimate [extracellular space] <=> Shikimate [periplasm] | several | - | - | -
Sulfite transport via diffusion (extracellular to periplasm) | Sulfite [extracellular space] <=> Sulfite [periplasm] | several | - | - | -
Sulfoaceate transport via diffusion (extracellular to periplasm) | Sulfoacetate [extracellular space] <=> Sulfoacetate [periplasm] | several | - | - | -
Trehalose transport via diffusion (extracellular to periplasm) | Trehalose [extracellular space] <=> Trehalose [periplasm] | several | - | - | -
Thiosulfate transport via diffusion (extracellular to periplasm) | Thiosulfate [extracellular space] <=> Thiosulfate [periplasm] | several | - | - | -
L-tyrosine transport via diffusion (extracellular to periplasm) | L-Tyrosine [extracellular space] <=> L-Tyrosine [periplasm] | several | - | - | -
L-valine transport via diffusion (extracellular to periplasm) | L-Valine [extracellular space] <=> L-Valine [periplasm] | several | - | - | -
D-xylose transport via diffusion (extracellular to periplasm) | D-Xylose [extracellular space] <=> D-Xylose [periplasm] | several | - | - | -
Copper (Cu+2) transport via diffusion (extracellular to periplasm) | Copper [extracellular space] <=> Copper [periplasm] | several | - | - | -

Subsystem: Transport, Outer Membrane Porin